One subsystem of EMBL GEMs Acinetobacter junii 65, a genome-scale metabolic model of Acinetobacter junii 65: 86 reactions and 46 genes.
The model file names no subsystems; reactions are grouped by the subsystem or pathway that their identifiers have in BiGG, VMH, KEGG or MetaCyc, so a group may be only a fragment of its pathway.

reaction | equation | compartment | EC | gene rule | PMID
Adenylate kinase | AMP + ATP <=> 2 ADP | cytosol | 2.7.4.3 | WP_004912504.1 | -
Adentylate kinase (GTP) | AMP + GTP <=> ADP + GDP | cytosol | 2.7.4.4 | WP_004912504.1 | -
ADPribose diphosphatase | ADPribose + H2O => AMP + 2 H+ + Alpha-D-Ribose 5-phosphate | cytosol | 3.6.1.13 | WP_005403538.1 or WP_039908325.1 or WP_075696133.1 | -
Ap4A synthetase | 2 ATP + H+ => P1,P4-Bis(5'-adenosyl) tetraphosphate + Diphosphate | cytosol | 2.7.7 | - | -
Ap4A hydrolase | P1,P4-Bis(5'-adenosyl) tetraphosphate + H2O => 2 ADP + 2 H+ | cytosol | 3.6.1.41 | WP_004909002.1 or WP_075696478.1 | -
ATP amine hydrolysis (spontaneous) | ATP + H+ + H2O => ITP + Ammonium | cytosol | 3.5.4.18 | none (spontaneous) | -
Adentylate kinase (ITP) | AMP + ITP <=> ADP + IDP | cytosol | - | WP_004912504.1 | -
Nucleoside-triphosphatase (ITP) | H2O + ITP => H+ + IDP + Phosphate | cytosol | 3.6.1.5 | WP_042893216.1 | -
Nucleoside triphosphate pyrophosphorylase (itp) | H2O + ITP => H+ + IMP + Diphosphate | cytosol | 3.6.1.8 | WP_042892016.1 or WP_075696108.1 | -
5'-nucleotidase (IMP) | H2O + IMP => Inosine + Phosphate | cytosol | 3.1.3.5 | WP_042891917.1 | -
Insosine kinase | ATP + Inosine => ADP + H+ + IMP | cytosol | 2.7.1.73 | - | -
Cytosine deaminase | Cytosine + H+ + H2O => Ammonium + Uracil | cytosol | 3.5.4.1 | WP_005402545.1 | -
Uracil phosphoribosyltransferase | 5-Phospho-alpha-D-ribose 1-diphosphate + Uracil => Diphosphate + UMP | cytosol | 2.4.2.9 | WP_075696145.1 | -
5'-nucleotidase (UMP) | H2O + UMP => Phosphate + Uridine | cytosol | 3.1.3.5 | WP_042891917.1 | -
Uridine kinase  ATPUridine | ATP + Uridine => ADP + H+ + UMP | cytosol | 2.7.1.48 | - | -
UMP kinase | ATP + UMP <=> ADP + UDP | cytosol | 2.7.4.4 | pyrH or WP_075696550.1 | -
Cytidylate kinase (CMP) | ATP + CMP <=> ADP + CDP | cytosol | 2.7.4.25 | WP_075696550.1 | -
Nucleoside-diphosphate kinase (ATP:CDP) | ATP + CDP <=> ADP + CTP | cytosol | 2.7.4.6 | ndk or WP_004912504.1 | -
Nucleoside-triphosphatase (CTP) | CTP + H2O => CDP + H+ + Phosphate | cytosol | 3.6.1.5 | WP_042893216.1 | -
Ribonucleoside-diphosphate reductase (CDP) | CDP + Reduced thioredoxin => DCDP + H2O + Oxidized thioredoxin | cytosol | 1.17.4.1 | trxA or WP_075696071.1 or (WP_004960336.1 and WP_075696141.1) | -
Cytidylate kinase (dCMP) | ATP + DCMP <=> ADP + DCDP | cytosol | 2.7.4.25 | WP_075696550.1 | -
Nucleoside-diphosphate kinase (ATP:dCDP) | ATP + DCDP <=> ADP + DCTP | cytosol | 2.7.4.6 | ndk or WP_004912504.1 | -
DCTP deaminase | DCTP + H+ + H2O => DUTP + Ammonium | cytosol | 3.5.4.13 | dcd | -
DUTP diphosphatase | DUTP + H2O => DUMP + H+ + Diphosphate | cytosol | 3.6.1.23 | WP_004913924.1 or WP_075696108.1 | -
5'-nucleotidase (dUMP) | DUMP + H2O => Deoxyuridine + Phosphate | cytosol | 3.1.3.89 | WP_042891917.1 | -
Deoxyuridine kinase (ATP:Deoxyuridine) | ATP + Deoxyuridine => ADP + DUMP + H+ | cytosol | 2.7.1.21 | - | -
Thymidylate synthase | DUMP + 5,10-Methylenetetrahydrofolate => 7,8-Dihydrofolate + DTMP | cytosol | 2.1.1.45 | WP_004913000.1 or WP_004958886.1 | -
DTMP kinase | ATP + DTMP <=> ADP + DTDP | cytosol | 2.7.4.9 | WP_075696284.1 | -
Nucleoside-diphosphate kinase (ATP:dTDP) | ATP + DTDP <=> ADP + DTTP | cytosol | 2.7.4.6 | ndk or WP_004912504.1 | -
Nucleoside triphosphate pyrophosphorylase (dttp) | DTTP + H2O => DTMP + H+ + Diphosphate | cytosol | 3.6.1.19 | WP_075696108.1 | -
5'-nucleotidase (dTMP) | DTMP + H2O => Phosphate + Thymidine | cytosol | 3.1.3.89 | WP_042891917.1 | -
Thymidine kinase (ATP:thymidine) | ATP + Thymidine => ADP + DTMP + H+ | cytosol | 2.7.1.21 | - | -
Uridylate kinase (dUMP) | ATP + DUMP <=> ADP + DUDP | cytosol | 2.7.4.9 | pyrH or WP_075696284.1 | -
Nucleoside-diphosphate kinase (ATP:dUDP) | ATP + DUDP <=> ADP + DUTP | cytosol | 2.7.4.6 | ndk or WP_004912504.1 | -
Nucleoside triphosphate pyrophosphorylase (dctp) | DCTP + H2O => DCMP + H+ + Diphosphate | cytosol | 3.6.1.65 | WP_075696108.1 | -
5'-nucleotidase (dCMP) | DCMP + H2O => Deoxycytidine + Phosphate | cytosol | 3.1.3.89 | WP_042891917.1 | -
Nucleoside triphosphate pyrophosphorylase (ctp) | CTP + H2O => CMP + H+ + Diphosphate | cytosol | 3.6.1.8 | WP_075696108.1 | -
Diguanylate cyclase | 2 GTP => 2 Diphosphate + Cyclic diguanosine monophosphate | cytosol | - | WP_004961815.1 or WP_004964941.1 or WP_004964973.1 or WP_005403385.1 or WP_042891685.1 or WP_042891995.1 or WP_075696665.1 or WP_075696675.1 | -
GTP amine hydrolysis (spontaneous) | GTP + H+ + H2O => Ammonium + XTP | cytosol | - | none (spontaneous) | -
Nucleoside triphosphate pyrophosphorylase (xtp) | H2O + XTP => H+ + Diphosphate + Xanthosine 5'-phosphate | cytosol | 3.6.1.66 | WP_042892016.1 | -
5'-nucleotidase (XMP) | H2O + Xanthosine 5'-phosphate => Phosphate + Xanthosine | cytosol | 3.1.3.5 | WP_042891917.1 | -
Linear diguanylate phosphodiesterase | H2O + 5-Phosphoguanylyl(3->5)guanosine => 2 GMP + H+ | cytosol | - | - | -
Guanylate kinase (GMP:ATP) | ATP + GMP <=> ADP + GDP | cytosol | 2.7.4.8 | gmk | -
5'-nucleotidase (GMP) | GMP + H2O => Guanosine + Phosphate | cytosol | 3.1.3.5 | WP_042891917.1 | -
Purine-nucleoside phosphorylase (Guanosine) | Guanosine + Phosphate <=> Guanine + Alpha-D-Ribose 1-phosphate | cytosol | 2.4.2.15 | - | -
Guanine deaminase | Guanine + H+ + H2O => Ammonium + Xanthine | cytosol | 3.5.4.3 | H2677_RS08825 or WP_075695976.1 | -
Xanthine dehydrogenase | H2O + NAD+ + Xanthine => H+ + NADH + Urate | cytosol | 1.17.1.4 | H2677_RS15405 | -
Xanthine phosphoribosyltransferase | 5-Phospho-alpha-D-ribose 1-diphosphate + Xanthine => Diphosphate + Xanthosine 5'-phosphate | cytosol | 2.4.2.8 | H2677_RS13290 | -
Guanine phosphoribosyltransferase | Guanine + 5-Phospho-alpha-D-ribose 1-diphosphate => GMP + Diphosphate | cytosol | 2.4.2.8 | hpt | -
Nucleoside-diphosphate kinase (ATP:GDP) | ATP + GDP <=> ADP + GTP | cytosol | 2.7.4.6 | ndk or WP_004912504.1 | -
Nucleoside-diphosphate kinase (ATP:UDP) | ATP + UDP <=> ADP + UTP | cytosol | 2.7.4.6 | ndk or WP_004912504.1 | -
Nucleoside triphosphate pyrophosphorylase (utp) | H2O + UTP => H+ + Diphosphate + UMP | cytosol | 3.6.1.8 | WP_075696108.1 | -
Nicotinate-nucleotide adenylyltransferase | ATP + H+ + Nicotinate D-ribonucleotide <=> Deamino-NAD+ + Diphosphate | cytosol | 2.7.7.18 | WP_017397576.1 | -
5'-nucleotidase (XMP) | H2O + Xanthosine 5'-phosphate => Phosphate + Xanthosine | periplasm | 3.1.3.5 | WP_075696783.1 | -
5'-nucleotidase (IMP) | H2O + IMP => Inosine + Phosphate | periplasm | 3.1.3.5 | WP_075696783.1 | -
5'-nucleotidase (dIMP) | DIMP + H2O => Deoxyinosine + Phosphate | cytosol | - | WP_042891917.1 | -
Purine-nucleoside phosphorylase (Deoxyinosine) | Deoxyinosine + Phosphate <=> 2-Deoxy-D-ribose 1-phosphate + Hypoxanthine | cytosol | 2.4.2.4 | - | -
Hypoxanthine phosphoribosyltransferase (Hypoxanthine) | Hypoxanthine + 5-Phospho-alpha-D-ribose 1-diphosphate => IMP + Diphosphate | cytosol | 2.4.2.8 | hpt | -
5'-nucleotidase (UMP) | H2O + UMP => Phosphate + Uridine | periplasm | 3.1.3.5 | WP_075696783.1 | -
5'-nucleotidase (dCMP) | DCMP + H2O => Deoxycytidine + Phosphate | periplasm | 3.1.3.89 | WP_075696783.1 | -
5'-nucleotidase (CMP) | CMP + H2O => Cytidine + Phosphate | cytosol | 3.1.3.91 | WP_042891917.1 | -
5'-nucleotidase (CMP) | CMP + H2O => Cytidine + Phosphate | periplasm | 3.1.3.91 | WP_075696783.1 | -
5'-nucleotidase (dTMP) | DTMP + H2O => Phosphate + Thymidine | periplasm | 3.1.3.89 | WP_075696783.1 | -
5'-nucleotidase (dAMP) | DAMP + H2O => Deoxyadenosine + Phosphate | periplasm | 3.1.3.89 | WP_075696783.1 | -
5'-nucleotidase (AMP) | AMP + H2O => Adenosine + Phosphate | cytosol | 3.1.3.5 | WP_042891917.1 | -
Adenosine deaminase | Adenosine + H+ + H2O => Inosine + Ammonium | cytosol | 3.5.4.4 | WP_004955131.1 | -
Adenosine kinase | Adenosine + ATP => ADP + AMP + H+ | cytosol | 2.7.1.74 | WP_004912504.1 or WP_075696537.1 | -
5'-nucleotidase (AMP) | AMP + H2O => Adenosine + Phosphate | periplasm | 3.1.3.5 | WP_075696783.1 | -
5'-nucleotidase (dGMP) | DGMP + H2O => Deoxyguanosine + Phosphate | periplasm | 3.1.3.89 | WP_075696783.1 | -
5'-nucleotidase (GMP) | GMP + H2O => Guanosine + Phosphate | periplasm | 3.1.3.5 | WP_075696783.1 | -
Nucleoside-triphosphatase (GTP) | GTP + H2O => GDP + H+ + Phosphate | cytosol | 3.6.5.6 | WP_042893216.1 | -
Nucleoside triphosphate pyrophosphorylase (gtp) | GTP + H2O => GMP + H+ + Diphosphate | cytosol | 3.6.1.8 | WP_005403262.1 or WP_075696108.1 or WP_081378478.1 | -
Nucleoside triphosphate pyrophosphorylase (atp) | ATP + H2O => AMP + H+ + Diphosphate | cytosol | 3.6.1.8 | WP_075696108.1 | -
Ribonucleoside-diphosphate reductase (ADP) | ADP + Reduced thioredoxin => DADP + H2O + Oxidized thioredoxin | cytosol | 1.17.4.1 | trxA or WP_075696071.1 or (WP_004960336.1 and WP_075696141.1) | -
Deoxyadenylate kinase | ATP + DAMP <=> ADP + DADP | cytosol | 2.7.4.3 | WP_004912504.1 or WP_004962997.1 | -
Nucleoside-diphosphate kinase (ATP:dADP) | ATP + DADP <=> ADP + DATP | cytosol | 2.7.4.6 | ndk or WP_004912504.1 | -
Nucleoside triphosphate pyrophosphorylase (datp) | DATP + H2O => DAMP + H+ + Diphosphate | cytosol | 3.6.1.19 | WP_075696108.1 | -
5'-nucleotidase (dAMP) | DAMP + H2O => Deoxyadenosine + Phosphate | cytosol | 3.1.3.89 | WP_042891917.1 | -
Deoxyadenosine deaminase | Deoxyadenosine + H+ + H2O => Deoxyinosine + Ammonium | cytosol | 3.5.4.4 | WP_004955131.1 | -
Ribonucleoside-diphosphate reductase (GDP) | GDP + Reduced thioredoxin => DGDP + H2O + Oxidized thioredoxin | cytosol | 1.17.4.1 | trxA or WP_075696071.1 or (WP_004960336.1 and WP_075696141.1) | -
Deoxyguanylate kinase (dGMP:ATP) | ATP + DGMP <=> ADP + DGDP | cytosol | 2.7.4.8 | gmk | -
Nucleoside-diphosphate kinase (ATP:dGDP) | ATP + DGDP <=> ADP + DGTP | cytosol | 2.7.4.6 | ndk or WP_004912504.1 | -
Nucleoside triphosphate pyrophosphorylase (dgtp) | DGTP + H2O => DGMP + H+ + Diphosphate | cytosol | 3.6.1.19 | WP_005403262.1 or WP_075696108.1 or WP_081378478.1 | -
5'-nucleotidase (dGMP) | DGMP + H2O => Deoxyguanosine + Phosphate | cytosol | 3.1.3.89 | WP_042891917.1 | -
Nucleoside triphosphate tripolyhydrolase | DGTP + H2O => Deoxyguanosine + Inorganic triphosphate | cytosol | 3.1.5.1 | WP_004913557.1 | -
Ribonucleoside-diphosphate reductase (UDP) | Reduced thioredoxin + UDP => DUDP + H2O + Oxidized thioredoxin | cytosol | 1.17.4.1 | trxA or WP_075696071.1 or (WP_004960336.1 and WP_075696141.1) | -

Genes: WP_004955131.1, WP_004912504.1, WP_075696537.1, WP_005403538.1, WP_039908325.1, WP_075696133.1, WP_004909002.1, WP_075696478.1, WP_005402545.1, WP_075696550.1, WP_004962997.1, dcd, gmk, WP_004961815.1, WP_004964941.1, WP_004964973.1, WP_005403385.1, WP_042891685.1, WP_042891995.1, WP_075696665.1, WP_075696675.1, WP_075696284.1, WP_004913924.1, WP_075696108.1, H2677_RS08825, WP_075695976.1, hpt, ndk, WP_017397576.1, WP_042891917.1, WP_075696783.1, WP_042893216.1, WP_005403262.1, WP_081378478.1, WP_042892016.1, WP_004913557.1, trxA, WP_075696071.1, WP_004960336.1, WP_075696141.1, WP_004913000.1, WP_004958886.1, pyrH, WP_075696145.1, H2677_RS15405, H2677_RS13290

Subsystem: Nucleotide Salvage Pathway